Recon2.2_FBC_gene_names_fixed (PhysiCelldFBA/dfba_sbml_models): CYP Metabolism
Organism: an organism or community that the file does not name
14 reactions and 20 genes.
The model file names no subsystems; reactions are grouped by the subsystem or pathway that their identifiers have in BiGG, VMH, KEGG or MetaCyc, so a group may be only a fragment of its pathway.

reaction | equation | compartment | EC | gene rule | PMID
4-Nitrophenol Sulfotransferase | 4-nitrophenolate + 3'-phosphonato-5'-adenylyl sulfate(4-) → 4-nitrophenyl hydrogen sulfate + H+ + adenosine 3',5'-bismonophosphate(4-) | cytoplasm | - | HGNC_11453 or HGNC_11454 or HGNC_11455 | -
Fatty acid omega-hydroxylase | dodecanoate + H+ + NADPH(4-) + dioxygen → H2O + NADP(3-) + 3-hydroxypalmitic acid | cytoplasm | - | (HGNC_23198 and HGNC_9208) or (HGNC_2642 and HGNC_9208) or (HGNC_2644 and HGNC_9208) | -
Fatty acid omega-hydroxylase | H+ + NADPH(4-) + dioxygen + myristate → H2O + NADP(3-) + omega hydroxy tetradecanoate (n-C14:0) | cytoplasm | - | HGNC_2642 | -
Fatty acid omega-hydroxylase | H+ + palmitate + NADPH(4-) + dioxygen → H2O + NADP(3-) + 16-hydroxypalmitate | cytoplasm | 1.14.13. | HGNC_2642 | -
cytochrome P450 2A6 | Coumarin; 2H-1-Benzopyran-2-one + H+ + NADPH(4-) + dioxygen → H2O + umbelliferone + NADP(3-) | cytoplasm | - | HGNC_2608 or HGNC_2610 | -
cytochrome P450 2C18 | antipyrine + H+ + NADPH(4-) + 0.5 dioxygen → edaravone + methanol + NADP(3-) | cytoplasm | - | (HGNC_2593 and HGNC_9208) or (HGNC_2621 and HGNC_9208) or (HGNC_2637 and HGNC_9208) | -
cytochrome P450 2C19 | H+ + NADPH(4-) + dioxygen + Omeprazole c → 5 hydroxy omeprazole + H2O + NADP(3-) | cytoplasm | - | (HGNC_2593 and HGNC_9208) or (HGNC_2621 and HGNC_9208) or (HGNC_2652 and HGNC_9208) | -
cytochrome P450 2C8 | H+ + NADPH(4-) + dioxygen + paclitaxel → H2O + 6-hydroxypaclitaxel + NADP(3-) | cytoplasm | - | HGNC_2622 | -
cytochrome P450 2C9 | H+ + NADPH(4-) + dioxygen + Tolbutamide c → 4-hydroxytolbutamide + H2O + NADP(3-) | cytoplasm | - | HGNC_2623 | -
cytochrome P450 2D6 | debrisoquin + H+ + NADPH(4-) + dioxygen → 4-hydroxydebrisoquin + H2O + NADP(3-) | cytoplasm | - | HGNC_2625 | -
cytochrome P450 2E1 | 4-nitrophenolate + H+ + NADPH(4-) + dioxygen → 2-hydroxy-4-nitrophenolate + H2O + NADP(3-) | cytoplasm | - | HGNC_2631 | -
cytochrome P450 2F1 | H+ + NADPH(4-) + naphthalene + dioxygen → H2O + NADP(3-) + naphthalene 1,2-oxide | cytoplasm | - | HGNC_2632 | -
cytochrome P450 3A5 | aflatoxin B1 + H+ + NADPH(4-) + dioxygen → aflatoxin B1 exo-8,9-epoxide + H2O + NADP(3-) | cytoplasm | - | (HGNC_2593 and HGNC_9208) or (HGNC_2640 and HGNC_9208) | -
cytochrome p450 4F12/4F2 | Ebastine + H+ + NADPH(4-) + dioxygen → hydroxylated ebastine + H2O + NADP(3-) | endoplasmic reticulum | - | HGNC_18857 | -

Genes: HGNC_11453, HGNC_11454, HGNC_11455, HGNC_23198, HGNC_9208, HGNC_2642, HGNC_2644, HGNC_2608, HGNC_2610, HGNC_2593, HGNC_2621, HGNC_2637, HGNC_2652, HGNC_2622, HGNC_2623, HGNC_2625, HGNC_2631, HGNC_2632, HGNC_2640, HGNC_18857